# Fatty acid metabolism - Nocardia iowensis
KEGG pathway nie01212
Organism: Nocardia iowensis (Prokaryotes > Bacteria > Actinomycetota > Nocardia)
Derived from the reference map by orthology, which does not show that the pathway is active here.
Class: Pathway map

Fatty acid biosynthesis, elongation (module M00083, complete in this genome):
1) Acetyl-[acyl-carrier protein] + Malonyl-[acyl-carrier protein] => Acetoacetyl-[acp]. Acetyl-[acyl-carrier protein] + Malonyl-[acyl-carrier protein] <=> Acetoacetyl-[acp] + CO2 + Acyl-carrier protein (R04355, EC 2.3.1.179, 2.3.1.-). Catalysed by 3-oxoacyl-[acyl-carrier-protein] synthase II: KV110_12600, KV110_22495, KV110_22955, KV110_22970; fatty acid synthase, bacteria type: KV110_08360.
2) Acetoacetyl-[acp] => (3R)-3-Hydroxybutanoyl-[acyl-carrier protein]. (3R)-3-Hydroxybutanoyl-[acyl-carrier protein] + NADP+ <=> Acetoacetyl-[acp] + NADPH + H+ (R04533, EC 1.1.1.100, 2.3.1.-). Catalysed by 3-oxoacyl-[acyl-carrier protein] reductase: KV110_02270, KV110_03115, KV110_07690, KV110_14195, KV110_20965, KV110_20970, fabG (KV110_21325), KV110_22540, fabG (KV110_22990), KV110_28655, KV110_29795, KV110_31640, KV110_39945; fatty acid synthase, bacteria type: KV110_08360.
3) (3R)-3-Hydroxybutanoyl-[acyl-carrier protein] => But-2-enoyl-[acyl-carrier protein]. (3R)-3-Hydroxybutanoyl-[acyl-carrier protein] <=> But-2-enoyl-[acyl-carrier protein] + H2O (R04428, EC 4.2.1.59, 2.3.1.-). Catalysed by 3-hydroxyacyl-[acyl-carrier-protein] dehydratase: KV110_22980, KV110_22985; fatty acid synthase, bacteria type: KV110_08360.
4) But-2-enoyl-[acyl-carrier protein] => Butyryl-[acp]. Butyryl-[acp] + NAD+ <=> But-2-enoyl-[acyl-carrier protein] + NADH + H+ (R04429, EC 2.3.1.-). Catalysed by fatty acid synthase, bacteria type: KV110_08360.
5) Butyryl-[acp] + Malonyl-[acyl-carrier protein] => 3-Oxohexanoyl-[acp]. Butyryl-[acp] + Malonyl-[acyl-carrier protein] <=> 3-Oxohexanoyl-[acp] + CO2 + Acyl-carrier protein (R04952, EC 2.3.1.179, 2.3.1.-). Catalysed by 3-oxoacyl-[acyl-carrier-protein] synthase II: KV110_12600, KV110_22495, KV110_22955, KV110_22970; fatty acid synthase, bacteria type: KV110_08360.
6) 3-Oxohexanoyl-[acp] => (3R)-3-Hydroxyhexanoyl-[acyl-carrier protein]. (3R)-3-Hydroxyhexanoyl-[acyl-carrier protein] + NADP+ <=> 3-Oxohexanoyl-[acp] + NADPH + H+ (R04953, EC 1.1.1.100, 2.3.1.-). Catalysed by 3-oxoacyl-[acyl-carrier protein] reductase: KV110_02270, KV110_03115, KV110_07690, KV110_14195, KV110_20965, KV110_20970, fabG, KV110_22540, KV110_28655, KV110_29795, KV110_31640, KV110_39945; fatty acid synthase, bacteria type: KV110_08360.
7) (3R)-3-Hydroxyhexanoyl-[acyl-carrier protein] => trans-Hex-2-enoyl-[acp]. (3R)-3-Hydroxyhexanoyl-[acyl-carrier protein] <=> trans-Hex-2-enoyl-[acp] + H2O (R04954, EC 4.2.1.59, 2.3.1.-). Catalysed by 3-hydroxyacyl-[acyl-carrier-protein] dehydratase: KV110_22980, KV110_22985; fatty acid synthase, bacteria type: KV110_08360.
8) trans-Hex-2-enoyl-[acp] => Hexanoyl-[acp]. Hexanoyl-[acp] + NAD+ <=> trans-Hex-2-enoyl-[acp] + NADH + H+ (R04955, EC 2.3.1.-). Catalysed by fatty acid synthase, bacteria type: KV110_08360.
9) Hexanoyl-[acp] + Malonyl-[acyl-carrier protein] => 3-Oxooctanoyl-[acp]. Hexanoyl-[acp] + Malonyl-[acyl-carrier protein] <=> 3-Oxooctanoyl-[acp] + CO2 + Acyl-carrier protein (R04957, EC 2.3.1.179, 2.3.1.-). Catalysed by 3-oxoacyl-[acyl-carrier-protein] synthase II: KV110_12600, KV110_22495, KV110_22955, KV110_22970; fatty acid synthase, bacteria type: KV110_08360.
10) 3-Oxooctanoyl-[acp] => (3R)-3-Hydroxyoctanoyl-[acyl-carrier protein]. (3R)-3-Hydroxyoctanoyl-[acyl-carrier protein] + NADP+ <=> 3-Oxooctanoyl-[acp] + NADPH + H+ (R04536, EC 1.1.1.100, 2.3.1.-). Catalysed by 3-oxoacyl-[acyl-carrier protein] reductase: KV110_02270, KV110_03115, KV110_07690, KV110_14195, KV110_20965, KV110_20970, fabG, KV110_22540, KV110_28655, KV110_29795, KV110_31640, KV110_39945; fatty acid synthase, bacteria type: KV110_08360.
11) (3R)-3-Hydroxyoctanoyl-[acyl-carrier protein] => trans-Oct-2-enoyl-[acp]. (3R)-3-Hydroxyoctanoyl-[acyl-carrier protein] <=> trans-Oct-2-enoyl-[acp] + H2O (R04537, EC 4.2.1.59, 2.3.1.-). Catalysed by 3-hydroxyacyl-[acyl-carrier-protein] dehydratase: KV110_22980, KV110_22985; fatty acid synthase, bacteria type: KV110_08360.
12) trans-Oct-2-enoyl-[acp] => Octanoyl-[acp]. Octanoyl-[acp] + NAD+ <=> trans-Oct-2-enoyl-[acp] + NADH + H+ (R04958, EC 2.3.1.-). Catalysed by fatty acid synthase, bacteria type: KV110_08360.
13) Octanoyl-[acp] + Malonyl-[acyl-carrier protein] => 3-Oxodecanoyl-[acp]. Octanoyl-[acp] + Malonyl-[acyl-carrier protein] <=> 3-Oxodecanoyl-[acp] + CO2 + Acyl-carrier protein (R04960, EC 2.3.1.179, 2.3.1.-). Catalysed by 3-oxoacyl-[acyl-carrier-protein] synthase II: KV110_12600, KV110_22495, KV110_22955, KV110_22970; fatty acid synthase, bacteria type: KV110_08360.
14) 3-Oxodecanoyl-[acp] => (3R)-3-Hydroxydecanoyl-[acyl-carrier protein]. (3R)-3-Hydroxydecanoyl-[acyl-carrier protein] + NADP+ <=> 3-Oxodecanoyl-[acp] + NADPH (R04534, EC 1.1.1.100, 2.3.1.-). Catalysed by 3-oxoacyl-[acyl-carrier protein] reductase: KV110_02270, KV110_03115, KV110_07690, KV110_14195, KV110_20965, KV110_20970, fabG, KV110_22540, KV110_28655, KV110_29795, KV110_31640, KV110_39945; fatty acid synthase, bacteria type: KV110_08360.
15) (3R)-3-Hydroxydecanoyl-[acyl-carrier protein] => trans-Dec-2-enoyl-[acp]. (3R)-3-Hydroxydecanoyl-[acyl-carrier protein] <=> trans-Dec-2-enoyl-[acp] + H2O (R04535, EC 4.2.1.59, 2.3.1.-). Catalysed by 3-hydroxyacyl-[acyl-carrier-protein] dehydratase: KV110_22980, KV110_22985; fatty acid synthase, bacteria type: KV110_08360.
16) trans-Dec-2-enoyl-[acp] => Decanoyl-[acp]. Decanoyl-[acp] + NAD+ <=> trans-Dec-2-enoyl-[acp] + NADH + H+ (R04961, EC 2.3.1.-). Catalysed by fatty acid synthase, bacteria type: KV110_08360.
17) Decanoyl-[acp] + Malonyl-[acyl-carrier protein] => 3-Oxododecanoyl-[acp]. Decanoyl-[acp] + Malonyl-[acyl-carrier protein] <=> 3-Oxododecanoyl-[acp] + CO2 + Acyl-carrier protein (R04963, EC 2.3.1.179, 2.3.1.-). Catalysed by 3-oxoacyl-[acyl-carrier-protein] synthase II: KV110_12600, KV110_22495, KV110_22955, KV110_22970; fatty acid synthase, bacteria type: KV110_08360.
18) 3-Oxododecanoyl-[acp] => (3R)-3-Hydroxydodecanoyl-[acyl-carrier protein]. (3R)-3-Hydroxydodecanoyl-[acyl-carrier protein] + NADP+ <=> 3-Oxododecanoyl-[acp] + NADPH + H+ (R04964, EC 1.1.1.100, 2.3.1.-). Catalysed by 3-oxoacyl-[acyl-carrier protein] reductase: KV110_02270, KV110_03115, KV110_07690, KV110_14195, KV110_20965, KV110_20970, fabG, KV110_22540, KV110_28655, KV110_29795, KV110_31640, KV110_39945; fatty acid synthase, bacteria type: KV110_08360.
19) (3R)-3-Hydroxydodecanoyl-[acyl-carrier protein] => trans-Dodec-2-enoyl-[acp]. (3R)-3-Hydroxydodecanoyl-[acyl-carrier protein] <=> trans-Dodec-2-enoyl-[acp] + H2O (R04965, EC 4.2.1.59, 2.3.1.-). Catalysed by 3-hydroxyacyl-[acyl-carrier-protein] dehydratase: KV110_22980, KV110_22985; fatty acid synthase, bacteria type: KV110_08360.
20) trans-Dodec-2-enoyl-[acp] => Dodecanoyl-[acyl-carrier protein]. Dodecanoyl-[acyl-carrier protein] + NAD+ <=> trans-Dodec-2-enoyl-[acp] + NADH + H+ (R04724, EC 2.3.1.-). Catalysed by fatty acid synthase, bacteria type: KV110_08360.
21) Dodecanoyl-[acyl-carrier protein] + Malonyl-[acyl-carrier protein] => 3-Oxotetradecanoyl-[acp]. Dodecanoyl-[acyl-carrier protein] + Malonyl-[acyl-carrier protein] <=> 3-Oxotetradecanoyl-[acp] + CO2 + Acyl-carrier protein (R04726, EC 2.3.1.179, 2.3.1.-). Catalysed by 3-oxoacyl-[acyl-carrier-protein] synthase II: KV110_12600, KV110_22495, KV110_22955, KV110_22970; fatty acid synthase, bacteria type: KV110_08360.
22) 3-Oxotetradecanoyl-[acp] => (3R)-3-Hydroxytetradecanoyl-[acyl-carrier protein]. (3R)-3-Hydroxytetradecanoyl-[acyl-carrier protein] + NADP+ <=> 3-Oxotetradecanoyl-[acp] + NADPH + H+ (R04566, EC 1.1.1.100, 2.3.1.-). Catalysed by 3-oxoacyl-[acyl-carrier protein] reductase: KV110_02270, KV110_03115, KV110_07690, KV110_14195, KV110_20965, KV110_20970, fabG, KV110_22540, KV110_28655, KV110_29795, KV110_31640, KV110_39945; fatty acid synthase, bacteria type: KV110_08360.
23) (3R)-3-Hydroxytetradecanoyl-[acyl-carrier protein] => trans-Tetradec-2-enoyl-[acp]. (3R)-3-Hydroxytetradecanoyl-[acyl-carrier protein] <=> trans-Tetradec-2-enoyl-[acp] + H2O (R04568, EC 4.2.1.59, 2.3.1.-). Catalysed by 3-hydroxyacyl-[acyl-carrier-protein] dehydratase: KV110_22980, KV110_22985; fatty acid synthase, bacteria type: KV110_08360.
24) trans-Tetradec-2-enoyl-[acp] => Tetradecanoyl-[acp]. Tetradecanoyl-[acp] + NAD+ <=> trans-Tetradec-2-enoyl-[acp] + NADH + H+ (R04966, EC 2.3.1.-). Catalysed by fatty acid synthase, bacteria type: KV110_08360.
25) Tetradecanoyl-[acp] + Malonyl-[acyl-carrier protein] => 3-Oxohexadecanoyl-[acp]. Tetradecanoyl-[acp] + Malonyl-[acyl-carrier protein] <=> 3-Oxohexadecanoyl-[acp] + CO2 + Acyl-carrier protein (R04968, EC 2.3.1.179, 2.3.1.-). Catalysed by 3-oxoacyl-[acyl-carrier-protein] synthase II: KV110_12600, KV110_22495, KV110_22955, KV110_22970; fatty acid synthase, bacteria type: KV110_08360.
26) 3-Oxohexadecanoyl-[acp] => (3R)-3-Hydroxypalmitoyl-[acyl-carrier protein]. (3R)-3-Hydroxypalmitoyl-[acyl-carrier protein] + NADP+ <=> 3-Oxohexadecanoyl-[acp] + NADPH + H+ (R04543, EC 1.1.1.100, 2.3.1.-). Catalysed by 3-oxoacyl-[acyl-carrier protein] reductase: KV110_02270, KV110_03115, KV110_07690, KV110_14195, KV110_20965, KV110_20970, fabG, KV110_22540, KV110_28655, KV110_29795, KV110_31640, KV110_39945; fatty acid synthase, bacteria type: KV110_08360.
27) (3R)-3-Hydroxypalmitoyl-[acyl-carrier protein] => trans-Hexadec-2-enoyl-[acp]. (3R)-3-Hydroxypalmitoyl-[acyl-carrier protein] <=> trans-Hexadec-2-enoyl-[acp] + H2O (R04544, EC 4.2.1.59, 2.3.1.-). Catalysed by 3-hydroxyacyl-[acyl-carrier-protein] dehydratase: KV110_22980, KV110_22985; fatty acid synthase, bacteria type: KV110_08360.
28) trans-Hexadec-2-enoyl-[acp] => Hexadecanoyl-[acp]. Hexadecanoyl-[acp] + NAD+ <=> trans-Hexadec-2-enoyl-[acp] + NADH + H+ (R04969, EC 2.3.1.-). Catalysed by fatty acid synthase, bacteria type: KV110_08360.

beta-Oxidation (module M00087, complete in this genome):
1) Palmitoyl-CoA => trans-Hexadec-2-enoyl-CoA. Palmitoyl-CoA + FAD <=> trans-Hexadec-2-enoyl-CoA + FADH2 (R01279, EC 1.3.3.6, 1.3.8.7, 1.3.8.8). Catalysed by acyl-CoA oxidase: KV110_16985, KV110_19790; acyl-CoA dehydrogenase: KV110_02875, KV110_14370, KV110_19920, KV110_20235, KV110_23350, KV110_23730, KV110_23735, KV110_29530, KV110_32920, KV110_38885, KV110_39045; long-chain-acyl-CoA dehydrogenase: KV110_03735, KV110_28955.
2) trans-Hexadec-2-enoyl-CoA <=> (S)-3-Hydroxyhexadecanoyl-CoA. (S)-3-Hydroxyhexadecanoyl-CoA <=> trans-Hexadec-2-enoyl-CoA + H2O (R04738, EC 4.2.1.17). Catalysed by enoyl-CoA hydratase: KV110_06660, KV110_28500, KV110_31125; 3-hydroxyacyl-CoA dehydrogenase / enoyl-CoA hydratase / 3-hydroxybutyryl-CoA epimerase: KV110_01935.
3) (S)-3-Hydroxyhexadecanoyl-CoA <=> 3-Oxopalmitoyl-CoA. (S)-3-Hydroxyhexadecanoyl-CoA + NAD+ <=> 3-Oxopalmitoyl-CoA + NADH + H+ (R04737, EC 1.1.1.35). Catalysed by 3-hydroxyacyl-CoA dehydrogenase / enoyl-CoA hydratase / 3-hydroxybutyryl-CoA epimerase: KV110_01935.
4) 3-Oxopalmitoyl-CoA <=> Tetradecanoyl-CoA + Acetyl-CoA. Tetradecanoyl-CoA + Acetyl-CoA <=> CoA + 3-Oxopalmitoyl-CoA (R03991, EC 2.3.1.16). Catalysed by acetyl-CoA acyltransferase: KV110_05900, KV110_31630, KV110_34090, KV110_40400.
5) Tetradecanoyl-CoA => trans-Tetradec-2-enoyl-CoA. Tetradecanoyl-CoA + FAD <=> trans-Tetradec-2-enoyl-CoA + FADH2 (R03990, EC 1.3.3.6, 1.3.8.7, 1.3.8.8). Catalysed by acyl-CoA oxidase: KV110_16985, KV110_19790; acyl-CoA dehydrogenase: KV110_02875, KV110_14370, KV110_19920, KV110_20235, KV110_23350, KV110_23730, KV110_23735, KV110_29530, KV110_32920, KV110_38885, KV110_39045; long-chain-acyl-CoA dehydrogenase: KV110_03735, KV110_28955.
6) trans-Tetradec-2-enoyl-CoA <=> (S)-3-Hydroxytetradecanoyl-CoA. (S)-3-Hydroxytetradecanoyl-CoA <=> trans-Tetradec-2-enoyl-CoA + H2O (R04740, EC 4.2.1.17). Catalysed by enoyl-CoA hydratase: KV110_06660, KV110_28500, KV110_31125; 3-hydroxyacyl-CoA dehydrogenase / enoyl-CoA hydratase / 3-hydroxybutyryl-CoA epimerase: KV110_01935.
7) (S)-3-Hydroxytetradecanoyl-CoA <=> 3-Oxotetradecanoyl-CoA. (S)-3-Hydroxytetradecanoyl-CoA + NAD+ <=> 3-Oxotetradecanoyl-CoA + NADH (R04739, EC 1.1.1.35). Catalysed by 3-hydroxyacyl-CoA dehydrogenase / enoyl-CoA hydratase / 3-hydroxybutyryl-CoA epimerase: KV110_01935.
8) 3-Oxotetradecanoyl-CoA <=> Lauroyl-CoA + Acetyl-CoA. Lauroyl-CoA + Acetyl-CoA <=> CoA + 3-Oxotetradecanoyl-CoA (R03858, EC 2.3.1.16). Catalysed by acetyl-CoA acyltransferase: KV110_05900, KV110_31630, KV110_34090, KV110_40400.
9) Lauroyl-CoA => 2-trans-Dodecenoyl-CoA. Lauroyl-CoA + FAD <=> 2-trans-Dodecenoyl-CoA + FADH2 (R03857, EC 1.3.3.6, 1.3.8.7, 1.3.8.8). Catalysed by acyl-CoA oxidase: KV110_16985, KV110_19790; acyl-CoA dehydrogenase: KV110_02875, KV110_14370, KV110_19920, KV110_20235, KV110_23350, KV110_23730, KV110_23735, KV110_29530, KV110_32920, KV110_38885, KV110_39045; long-chain-acyl-CoA dehydrogenase: KV110_03735, KV110_28955.
10) 2-trans-Dodecenoyl-CoA <=> (S)-3-Hydroxydodecanoyl-CoA. (S)-3-Hydroxydodecanoyl-CoA <=> 2-trans-Dodecenoyl-CoA + H2O (R04170, EC 4.2.1.17). Catalysed by enoyl-CoA hydratase: KV110_06660, KV110_28500, KV110_31125; 3-hydroxyacyl-CoA dehydrogenase / enoyl-CoA hydratase / 3-hydroxybutyryl-CoA epimerase: KV110_01935.
11) (S)-3-Hydroxydodecanoyl-CoA <=> 3-Oxododecanoyl-CoA. (S)-3-Hydroxydodecanoyl-CoA + NAD+ <=> 3-Oxododecanoyl-CoA + NADH + H+ (R04741, EC 1.1.1.35). Catalysed by 3-hydroxyacyl-CoA dehydrogenase / enoyl-CoA hydratase / 3-hydroxybutyryl-CoA epimerase: KV110_01935.
12) 3-Oxododecanoyl-CoA <=> Decanoyl-CoA + Acetyl-CoA. Decanoyl-CoA + Acetyl-CoA <=> CoA + 3-Oxododecanoyl-CoA (R04742, EC 2.3.1.16). Catalysed by acetyl-CoA acyltransferase: KV110_05900, KV110_31630, KV110_34090, KV110_40400.
13) Decanoyl-CoA => trans-Dec-2-enoyl-CoA. Decanoyl-CoA + FAD <=> trans-Dec-2-enoyl-CoA + FADH2 (R04754, EC 1.3.3.6, 1.3.8.7, 1.3.8.8). Catalysed by acyl-CoA oxidase: KV110_16985, KV110_19790; acyl-CoA dehydrogenase: KV110_02875, KV110_14370, KV110_19920, KV110_20235, KV110_23350, KV110_23730, KV110_23735, KV110_29530, KV110_32920, KV110_38885, KV110_39045; long-chain-acyl-CoA dehydrogenase: KV110_03735, KV110_28955.
14) trans-Dec-2-enoyl-CoA <=> (S)-Hydroxydecanoyl-CoA. (S)-Hydroxydecanoyl-CoA <=> trans-Dec-2-enoyl-CoA + H2O (R04744, EC 4.2.1.17). Catalysed by enoyl-CoA hydratase: KV110_06660, KV110_28500, KV110_31125; 3-hydroxyacyl-CoA dehydrogenase / enoyl-CoA hydratase / 3-hydroxybutyryl-CoA epimerase: KV110_01935.
15) (S)-Hydroxydecanoyl-CoA <=> 3-Oxodecanoyl-CoA. Reaction R04743. No gene is listed for this step.
16) 3-Oxodecanoyl-CoA <=> Octanoyl-CoA + Acetyl-CoA. Octanoyl-CoA + Acetyl-CoA <=> CoA + 3-Oxodecanoyl-CoA (R03778, EC 2.3.1.16). Catalysed by acetyl-CoA acyltransferase: KV110_05900, KV110_31630, KV110_34090, KV110_40400.
17) Octanoyl-CoA => trans-Oct-2-enoyl-CoA. Octanoyl-CoA + FAD <=> trans-Oct-2-enoyl-CoA + FADH2 (R03777, EC 1.3.3.6, 1.3.8.7, 1.3.8.8). Catalysed by acyl-CoA oxidase: KV110_16985, KV110_19790; acyl-CoA dehydrogenase: KV110_02875, KV110_14370, KV110_19920, KV110_20235, KV110_23350, KV110_23730, KV110_23735, KV110_29530, KV110_32920, KV110_38885, KV110_39045; long-chain-acyl-CoA dehydrogenase: KV110_03735, KV110_28955.
18) trans-Oct-2-enoyl-CoA <=> (S)-3-Hydroxyoctanoyl-CoA. (S)-3-Hydroxyoctanoyl-CoA <=> trans-Oct-2-enoyl-CoA + H2O (R04746, EC 4.2.1.17). Catalysed by enoyl-CoA hydratase: KV110_06660, KV110_28500, KV110_31125; 3-hydroxyacyl-CoA dehydrogenase / enoyl-CoA hydratase / 3-hydroxybutyryl-CoA epimerase: KV110_01935.
19) (S)-3-Hydroxyoctanoyl-CoA <=> 3-Oxooctanoyl-CoA. (S)-3-Hydroxyoctanoyl-CoA + NAD+ <=> 3-Oxooctanoyl-CoA + NADH + H+ (R04745, EC 1.1.1.35). Catalysed by 3-hydroxyacyl-CoA dehydrogenase / enoyl-CoA hydratase / 3-hydroxybutyryl-CoA epimerase: KV110_01935.
20) 3-Oxooctanoyl-CoA <=> Hexanoyl-CoA + Acetyl-CoA. Hexanoyl-CoA + Acetyl-CoA <=> CoA + 3-Oxooctanoyl-CoA (R04747, EC 2.3.1.16). Catalysed by acetyl-CoA acyltransferase: KV110_05900, KV110_31630, KV110_34090, KV110_40400.
21) Hexanoyl-CoA => trans-Hex-2-enoyl-CoA. Hexanoyl-CoA + FAD <=> trans-Hex-2-enoyl-CoA + FADH2 (R04751, EC 1.3.3.6, 1.3.8.7, 1.3.8.8). Catalysed by acyl-CoA oxidase: KV110_16985, KV110_19790; acyl-CoA dehydrogenase: KV110_02875, KV110_14370, KV110_19920, KV110_20235, KV110_23350, KV110_23730, KV110_23735, KV110_29530, KV110_32920, KV110_38885, KV110_39045; long-chain-acyl-CoA dehydrogenase: KV110_03735, KV110_28955.
22) trans-Hex-2-enoyl-CoA <=> (S)-Hydroxyhexanoyl-CoA. (S)-Hydroxyhexanoyl-CoA <=> trans-Hex-2-enoyl-CoA + H2O (R04749, EC 4.2.1.17). Catalysed by enoyl-CoA hydratase: KV110_06660, KV110_28500, KV110_31125; 3-hydroxyacyl-CoA dehydrogenase / enoyl-CoA hydratase / 3-hydroxybutyryl-CoA epimerase: KV110_01935.
23) (S)-Hydroxyhexanoyl-CoA <=> 3-Oxohexanoyl-CoA. (S)-Hydroxyhexanoyl-CoA + NAD+ <=> 3-Oxohexanoyl-CoA + NADH + H+ (R04748, EC 1.1.1.35). Catalysed by 3-hydroxyacyl-CoA dehydrogenase / enoyl-CoA hydratase / 3-hydroxybutyryl-CoA epimerase: KV110_01935.
24) 3-Oxohexanoyl-CoA <=> Butanoyl-CoA + Acetyl-CoA. Acetyl-CoA + Butanoyl-CoA <=> CoA + 3-Oxohexanoyl-CoA (R01177, EC 2.3.1.16, 2.3.1.9). Catalysed by acetyl-CoA C-acetyltransferase: KV110_01930, KV110_03130, KV110_03185, KV110_03205, KV110_06940, KV110_13370, KV110_13380, KV110_13600, KV110_23000, KV110_32360, KV110_35560, KV110_39685, KV110_39940, KV110_40870; acetyl-CoA acyltransferase: KV110_05900, KV110_31630, KV110_34090, KV110_40400.
25) Butanoyl-CoA <=> Crotonoyl-CoA. Butanoyl-CoA + FAD <=> FADH2 + Crotonoyl-CoA (R01175, EC 1.3.3.6, 1.3.8.7). Catalysed by acyl-CoA oxidase: KV110_16985, KV110_19790; acyl-CoA dehydrogenase: KV110_02875, KV110_14370, KV110_19920, KV110_20235, KV110_23350, KV110_23730, KV110_23735, KV110_29530, KV110_32920, KV110_38885, KV110_39045.
26) Crotonoyl-CoA <=> (S)-3-Hydroxybutanoyl-CoA. (S)-3-Hydroxybutanoyl-CoA <=> Crotonoyl-CoA + H2O (R03026, EC 4.2.1.17). Catalysed by enoyl-CoA hydratase: KV110_06660, KV110_28500, KV110_31125; 3-hydroxyacyl-CoA dehydrogenase / enoyl-CoA hydratase / 3-hydroxybutyryl-CoA epimerase: KV110_01935.
27) (S)-3-Hydroxybutanoyl-CoA <=> Acetoacetyl-CoA. (S)-3-Hydroxybutanoyl-CoA + NAD+ <=> Acetoacetyl-CoA + NADH + H+ (R01975, EC 1.1.1.35). Catalysed by 3-hydroxyacyl-CoA dehydrogenase / enoyl-CoA hydratase / 3-hydroxybutyryl-CoA epimerase: KV110_01935.
28) Acetoacetyl-CoA <=> Acetyl-CoA. 2 Acetyl-CoA <=> CoA + Acetoacetyl-CoA (R00238, EC 2.3.1.16, 2.3.1.9). Catalysed by acetyl-CoA C-acetyltransferase: KV110_01930, KV110_03130, KV110_03185, KV110_03205, KV110_06940, KV110_13370, KV110_13380, KV110_13600, KV110_23000, KV110_32360, KV110_35560, KV110_39685, KV110_39940, KV110_40870; acetyl-CoA acyltransferase: KV110_05900, KV110_31630, KV110_34090, KV110_40400.

Fatty acid biosynthesis, initiation (module M00082, complete in this genome):
1) Acetyl-CoA => Malonyl-CoA. ATP + Acetyl-CoA + HCO3- <=> ADP + Orthophosphate + Malonyl-CoA (R00742, EC 6.4.1.2). Catalysed by acetyl-CoA/propionyl-CoA/long-chain acyl-CoA carboxylase, biotin carboxylase, biotin carboxyl carrier protein: KV110_06350; acetyl-CoA/propionyl-CoA carboxylase carboxyl transferase subunit: KV110_10940.
2) Malonyl-CoA => Malonyl-[acyl-carrier protein]. Malonyl-CoA + Acyl-carrier protein <=> CoA + Malonyl-[acyl-carrier protein] (R01626, EC 2.3.1.39, 2.3.1.-). Catalysed by [acyl-carrier-protein] S-malonyltransferase: KV110_10925, KV110_22535; fatty acid synthase, bacteria type: KV110_08360.
3) From the substrate of step 1: Acetyl-CoA => Acetyl-[acyl-carrier protein]. Acetyl-CoA + Acyl-carrier protein <=> CoA + Acetyl-[acyl-carrier protein] (R01624, EC 2.3.1.-). Catalysed by fatty acid synthase, bacteria type: KV110_08360.
4) Acetyl-[acyl-carrier protein] + Malonyl-[acyl-carrier protein] => Acetoacetyl-[acp]. Reaction R04355 (KV110_12600, KV110_22495, KV110_22955, KV110_22970, KV110_08360), as in step 1 of module M00083.
  Alternative to steps 3-4: Acetyl-CoA + Malonyl-[acyl-carrier protein] => Acetoacetyl-[acp]. Acetyl-CoA + Malonyl-[acyl-carrier protein] <=> Acetoacetyl-[acp] + CoA + CO2 (R10707, EC 2.3.1.180). Catalysed by 3-oxoacyl-[acyl-carrier-protein] synthase III: KV110_08200, KV110_08205, KV110_08230, KV110_14730, KV110_14735, KV110_26585.

Further reactions:
  (6Z,9Z,12Z,15Z,18Z,21Z)-Tetracosahexaenoyl-CoA => (2E,6Z,9Z,12Z,15Z,18Z,21Z)-Tetracosaheptaenoyl-CoA. (6Z,9Z,12Z,15Z,18Z,21Z)-Tetracosahexaenoyl-CoA + Oxygen <=> (2E,6Z,9Z,12Z,15Z,18Z,21Z)-Tetracosaheptaenoyl-CoA + Hydrogen peroxide (R07934, EC 1.3.3.6). Catalysed by acyl-CoA oxidase: KV110_16985, KV110_19790.
  (6Z,9Z,12Z,15Z,18Z)-Tetracosapentaenoyl-CoA => (2E,6Z,9Z,12Z,15Z,18Z)-Tetracosahexaenoyl-CoA. (6Z,9Z,12Z,15Z,18Z)-Tetracosapentaenoyl-CoA + Oxygen <=> (2E,6Z,9Z,12Z,15Z,18Z)-Tetracosahexaenoyl-CoA + Hydrogen peroxide (R07950, EC 1.3.3.6). Catalysed by acyl-CoA oxidase: KV110_16985, KV110_19790.
  Hexadecanoic acid => Palmitoyl-CoA. ATP + Hexadecanoic acid + CoA <=> AMP + Palmitoyl-CoA + Diphosphate (R01280, EC 6.2.1.3). Catalysed by long-chain-fatty-acid---CoA ligase: KV110_03225, KV110_16705, KV110_18610, KV110_22395, KV110_23620, KV110_33070, KV110_34615.
  Hexadecanoyl-[acp] => 3-Oxostearoyl-[acp]. Hexadecanoyl-[acp] + Malonyl-[acyl-carrier protein] <=> 3-Oxostearoyl-[acp] + Acyl-carrier protein + CO2 (R07762, EC 2.3.1.179, 2.3.1.-). Catalysed by 3-oxoacyl-[acyl-carrier-protein] synthase II: KV110_12600, KV110_22495, KV110_22955, KV110_22970; fatty acid synthase, bacteria type: KV110_08360.
  3-Oxostearoyl-[acp] => (3R)-3-Hydroxyoctadecanoyl-[acyl-carrier protein]. 3-Oxostearoyl-[acp] + NADPH + H+ <=> (3R)-3-Hydroxyoctadecanoyl-[acyl-carrier protein] + NADP+ (R07763, EC 1.1.1.100, 2.3.1.-). Catalysed by 3-oxoacyl-[acyl-carrier protein] reductase: KV110_02270, KV110_03115, KV110_07690, KV110_14195, KV110_20965, KV110_20970, fabG, KV110_22540, KV110_28655, KV110_29795, KV110_31640, KV110_39945; fatty acid synthase, bacteria type: KV110_08360.
  (3R)-3-Hydroxyoctadecanoyl-[acyl-carrier protein] => (2E)-Octadecenoyl-[acp]. (3R)-3-Hydroxyoctadecanoyl-[acyl-carrier protein] <=> (2E)-Octadecenoyl-[acp] + H2O (R07764, EC 2.3.1.-). Catalysed by 3-hydroxyacyl-[acyl-carrier-protein] dehydratase: KV110_22980, KV110_22985; fatty acid synthase, bacteria type: KV110_08360.
  (2E)-Octadecenoyl-[acp] => Octadecanoyl-[acyl-carrier protein]. (2E)-Octadecenoyl-[acp] + NADH + H+ <=> Octadecanoyl-[acyl-carrier protein] + NAD+ (R07765, EC 2.3.1.-). Catalysed by fatty acid synthase, bacteria type: KV110_08360.
  Links Octadecanoyl-[acyl-carrier protein] and Oleoyl-[acyl-carrier protein]. Octadecanoyl-[acyl-carrier protein] + 2 Reduced ferredoxin + Oxygen + 2 H+ <=> Oleoyl-[acyl-carrier protein] + 2 Oxidized ferredoxin + 2 H2O (R03370, EC 1.14.19.2). Catalysed by acyl-[acyl-carrier protein] desaturase: KV110_03740, KV110_06390, KV110_14485, KV110_18470, KV110_20465, KV110_35325.
  Hexadecanoyl-[acp] => Palmitoyl-CoA. Hexadecanoyl-[acp] + CoA <=> Palmitoyl-CoA + Acyl-carrier protein (R10700, EC 2.3.1.-). Catalysed by fatty acid synthase, bacteria type: KV110_08360.
  Links Stearoyl-CoA and Oleoyl-CoA. Stearoyl-CoA + NADPH + H+ + Oxygen <=> Oleoyl-CoA + NADP+ + 2 H2O (R12048, EC 1.14.19.-). Catalysed by NADPH-dependent stearoyl-CoA 9-desaturase: KV110_07685, KV110_08745, KV110_31765, KV110_34065, KV110_34075; stearoyl-CoA 9-desaturase NADPH oxidoreductase: KV110_08740, KV110_34060.

Modules complete in this genome:
  beta-Oxidation, acyl-CoA synthesis (M00086)
  Fatty acid biosynthesis, initiation (M00082)
  Fatty acid biosynthesis, elongation (M00083)
  beta-Oxidation (M00087)

Related pathways:
  Citrate cycle (TCA cycle)
